1496.3071.PATRIC.KEGGprot.bhi (csbl/cdifficile_diet_interactions): Monoterpenoid biosynthesis
Organism: an organism or community that the file does not name
4 reactions and 1 gene.
The model file names no subsystems; reactions are grouped by the subsystem or pathway that their identifiers have in BiGG, VMH, KEGG or MetaCyc, so a group may be only a fragment of its pathway.

1. (-)-Limonene,NADPH:oxygen oxidoreductase (6-hydroxylating), EC 1.14.13.48
   Limonene + NADPH + O2 + H+ → (-)-trans-Carveol + H2O + NADP  (cytosol)
   Genes: ag:AAC25032

2. Carveol Dehydrogenase, EC 1.1.1.243
   NADP + (-)-trans-Carveol ⇌ Carvol + NADPH + H+  (cytosol)
   Genes: ag:AAC25032

3. (-)-Limonene,NADPH:oxygen oxidoreductase (7-hydroxylating), EC 1.14.13.49
   NADPH + O2 + H+ + Limonene → Perillyl alcohol + H2O + NADP  (cytosol)
   Genes: ag:AAC25032

4. Geranyl-Diphosphate Diphosphate-Lyase [Cyclizing, (-)-Endo-Fenchol-Forming], EC 4.2.3.10
   H2O + Geranyldiphosphate ⇌ Fenchyl alcohol + PPi + H+  (cytosol)